Triacylglycerol Degradation TG(18:3(9Z,12Z,15Z)/18:1(11Z)/20:1(11Z)) (SMP0013374, PW014238)

Organism: Arabidopsis thaliana
Category: Metabolite Pathway / Metabolic

Summary:
In higher plants, the primary seed storage reserve is triacylglycerol rather than carbohydrates. Thus, triacylglycerol degradation is an important pathway from which plants obtain energy for growth. First, triacylglycerol lipase, an enzyme localized to the oil body (storage vacuole) membrane, catalyzes the conversion of a triglyceride into a 1,2-diglyceride. Second, the predicted enzyme diglyceride lipase (coloured orange in the image) is theorized to catalyze the conversion of a 1,2-diglyceride iinto a 2-acylglycerol. Third, a 2-acylglycerol is spontaneously converted into a 1-monoglyceride. Fourth, acylhydrolase catalyzes the conversion of a 1-monoglyceride into glycerol. Fifth, glycerol kinase catalyzes the conversion of glycerol into glycerol 3-phosphate. Sixth, glycerol-3-phosphate dehydrogenase (coloured dark green in the image), localized to the mitochondrial inner membrane, catalyzes the conversion of glycerol 3-phosphate into glycerone phosphate.

Proteins:
glycerol kinase (NHO1, Q9M8L4); acylhydrolase (DSEL, O49523); glycerol 3-phosphate transporter (?, Z0Z000); glycerol-3-phosphate dehydrogenase (SDP6, Q9SS48); diglyceride lipase (?, Z0Z000); triacylglycerol lipase (SDP1, Q9LZA6)

Metabolites:
11Z-Eicosenoic acid; Adenosine diphosphate; Adenosine triphosphate; Alpha-Linolenic acid; DG(18:3(9Z,12Z,15Z)/18:1(11Z)/0:0); Glycerol; Glycerol 3-phosphate; Glycerone phosphate; Hydrogen Ion; MG(0:0/18:1(11Z)/0:0); MG(18:1(11Z)/0:0/0:0); TG(18:3(9Z,12Z,15Z)/18:1(11Z)/20:1(11Z)); Water; an electron-transfer quinone; cis-Vaccenic acid; electron-transfer quinol

Reactions and transport:
1. Water + TG(18:3(9Z,12Z,15Z)/18:1(11Z)/20:1(11Z)) => DG(18:3(9Z,12Z,15Z)/18:1(11Z)/0:0) + Hydrogen Ion + 11Z-Eicosenoic acid; catalysed by triacylglycerol lipase (SDP1); EC 3.1.1.3
2. DG(18:3(9Z,12Z,15Z)/18:1(11Z)/0:0) + Water => Alpha-Linolenic acid + Hydrogen Ion + MG(0:0/18:1(11Z)/0:0); catalysed by diglyceride lipase (?); EC 3.1.1.34/3.1.1.79
3. MG(0:0/18:1(11Z)/0:0) => MG(18:1(11Z)/0:0/0:0); spontaneous
4. Water + MG(18:1(11Z)/0:0/0:0) => Glycerol + Hydrogen Ion + cis-Vaccenic acid; catalysed by acylhydrolase (DSEL); EC 3.1.1.23
5. Glycerol + Adenosine triphosphate <=> Adenosine diphosphate + Hydrogen Ion + Glycerol 3-phosphate; catalysed by glycerol kinase (NHO1); EC 2.7.1.30
6. Transport: Glycerol 3-phosphate [Cytosol] => Glycerol 3-phosphate [Mitochondrial Inner Membrane]; transporter: glycerol 3-phosphate transporter (?)
7. Glycerol 3-phosphate + an electron-transfer quinone => Glycerone phosphate + electron-transfer quinol; catalysed by glycerol-3-phosphate dehydrogenase (SDP6); EC 1.1.5.3

Linked pathways:
diacylglycerol and triacylglycerol biosynthesis via TG(18:3(9Z,12Z,15Z)/18:1(11Z)/20:1(11Z))

References:
PMID 22303259, PMID 21477884, PMID 14756771, PMID 12586344, PMID 11130712, PMID 27862469, PMID 11130713